Transport in Holzapfeliella floricola DSM 23037 = JCM 16512
Subsystem of Lactobacillus floricola DSM 23037 = JCM 16512 (Tjmoutinho/Lactobacillus), a genome-scale metabolic model of Holzapfeliella floricola DSM 23037 = JCM 16512. It holds 82 reactions and 41 genes.
The model file names no subsystems; reactions are grouped by the subsystem or pathway that their identifiers have in BiGG, VMH, KEGG or MetaCyc, so a group may be only a fragment of its pathway.

1. L-methionine R-oxide transport via ABC system (rxn05614_c)
   H2O [cytosol] + ATP [cytosol] + L-methionine R-oxide [extracellular] -> ADP [cytosol] + Phosphate [cytosol] + H+ [cytosol] + L-methionine R-oxide [cytosol]
   Genes: (1423744_._3_._peg_._1946 or 1423744_._3_._peg_._1947) and 1423744_._3_._peg_._1950

2. Lead (Pb+2) ABC transporter (rxn10344_c)
   H2O [cytosol] + ATP [cytosol] + Pb [cytosol] -> ADP [cytosol] + Phosphate [cytosol] + H+ [cytosol] + Pb [extracellular]
   Genes: 1423744_._3_._peg_._1402 or 1423744_._3_._peg_._1937

3. oligopeptide-transporting ATPase (rxn05542_c), EC 3.6.3.23, 3.A.1.5.-
   H2O [cytosol] + ATP [cytosol] + L-alanylglycine [extracellular] -> ADP [cytosol] + Phosphate [cytosol] + H+ [cytosol] + L-alanylglycine [cytosol]
   Genes: (1423744_._3_._peg_._1775 or 1423744_._3_._peg_._917) or (1423744_._3_._peg_._1779 or 1423744_._3_._peg_._914) or (1423744_._3_._peg_._1776 or 1423744_._3_._peg_._1778 or 1423744_._3_._peg_._918 or 1423744_._3_._peg_._919) or (1423744_._3_._peg_._1782 or 1423744_._3_._peg_._1784 or 1423744_._3_._peg_._913)

4. Dipeptide transport via ABC system (ala-thr) (rxn05545_c), EC 3.A.1.5.-
   H2O [cytosol] + ATP [cytosol] + ala-L-Thr-L [extracellular] -> ADP [cytosol] + Phosphate [cytosol] + H+ [cytosol] + ala-L-Thr-L [cytosol]
   Genes: (1423744_._3_._peg_._1775 or 1423744_._3_._peg_._917) or (1423744_._3_._peg_._1779 or 1423744_._3_._peg_._914) or (1423744_._3_._peg_._1776 or 1423744_._3_._peg_._1778 or 1423744_._3_._peg_._918 or 1423744_._3_._peg_._919) or (1423744_._3_._peg_._1782 or 1423744_._3_._peg_._1784 or 1423744_._3_._peg_._913)

5. Dipeptide transport via ABC system (ala-glu) (rxn05541_c), EC 3.A.1.5.-
   H2O [cytosol] + ATP [cytosol] + ala-L-glu-L [extracellular] -> ADP [cytosol] + Phosphate [cytosol] + H+ [cytosol] + ala-L-glu-L [cytosol]
   Genes: (1423744_._3_._peg_._1775 or 1423744_._3_._peg_._917) or (1423744_._3_._peg_._1779 or 1423744_._3_._peg_._914) or (1423744_._3_._peg_._1776 or 1423744_._3_._peg_._1778 or 1423744_._3_._peg_._918 or 1423744_._3_._peg_._919) or (1423744_._3_._peg_._1782 or 1423744_._3_._peg_._1784 or 1423744_._3_._peg_._913)

6. Cadmium-translocating P-type ATPase (rxn05516_c), EC 3.6.3.3, 3.6.3.46, 3.A.3.-.-
   H2O [cytosol] + ATP [cytosol] + Cd2+ [cytosol] -> ADP [cytosol] + Phosphate [cytosol] + H+ [cytosol] + Cd2+ [extracellular]
   Genes: 1423744_._3_._peg_._1402 or 1423744_._3_._peg_._1937

7. H2Ot5 (rxn05319_c)
   H2O [cytosol] -> H2O [extracellular]

8. oligopeptide-transporting ATPase (rxn05539_c), EC 3.6.3.23, 3.A.1.5.-
   H2O [cytosol] + ATP [cytosol] + Cys-Gly [extracellular] -> ADP [cytosol] + Phosphate [cytosol] + H+ [cytosol] + Cys-Gly [cytosol]
   Genes: (1423744_._3_._peg_._1775 or 1423744_._3_._peg_._917) or (1423744_._3_._peg_._1779 or 1423744_._3_._peg_._914) or (1423744_._3_._peg_._1776 or 1423744_._3_._peg_._1778 or 1423744_._3_._peg_._918 or 1423744_._3_._peg_._919) or (1423744_._3_._peg_._1782 or 1423744_._3_._peg_._1784 or 1423744_._3_._peg_._913)

9. oligopeptide-transporting ATPase (rxn05535_c), EC 3.6.3.23, 3.A.1.5.-
   H2O [cytosol] + ATP [cytosol] + Gly-Met [extracellular] -> ADP [cytosol] + Phosphate [cytosol] + H+ [cytosol] + Gly-Met [cytosol]
   Genes: (1423744_._3_._peg_._1775 or 1423744_._3_._peg_._917) or (1423744_._3_._peg_._1779 or 1423744_._3_._peg_._914) or (1423744_._3_._peg_._1776 or 1423744_._3_._peg_._1778 or 1423744_._3_._peg_._918 or 1423744_._3_._peg_._919) or (1423744_._3_._peg_._1782 or 1423744_._3_._peg_._1784 or 1423744_._3_._peg_._913)

10. phosphate-transporting ATPase (rxn05145_c), EC 3.6.3.27, 3.A.1.7.-, 7.3.2.1
   H2O [cytosol] + ATP [cytosol] + Phosphate [extracellular] <-> ADP [cytosol] + 2 Phosphate [cytosol] + H+ [cytosol]
   Genes: (1423744_._3_._peg_._37 or 1423744_._3_._peg_._38) and (1423744_._3_._peg_._39 or 1423744_._3_._peg_._40) and (1423744_._3_._peg_._41 or 1423744_._3_._peg_._42) and 1423744_._3_._peg_._44

11. nonpolar-amino-acid-transporting ATPase (rxn05219_c), EC 3.6.3.22
   H2O [cytosol] + ATP [cytosol] + L-Methionine [extracellular] -> ADP [cytosol] + Phosphate [cytosol] + L-Methionine [cytosol] + H+ [cytosol]
   Genes: (1423744_._3_._peg_._1946 or 1423744_._3_._peg_._1947) and 1423744_._3_._peg_._1950

12. zinc transport via ABC system (rxn05150_c), EC 3.A.1.15.-, 7.2.2.s
   H2O [cytosol] + ATP [cytosol] + Zn2+ [extracellular] -> ADP [cytosol] + Phosphate [cytosol] + Zn2+ [cytosol] + H+ [cytosol]
   Genes: 1423744_._3_._peg_._2124

13. oligopeptide-transporting ATPase (rxn05533_c), EC 3.6.3.23, 3.A.1.5.-
   H2O [cytosol] + ATP [cytosol] + ala-L-asp-L [extracellular] -> ADP [cytosol] + Phosphate [cytosol] + H+ [cytosol] + ala-L-asp-L [cytosol]
   Genes: (1423744_._3_._peg_._1775 or 1423744_._3_._peg_._917) or (1423744_._3_._peg_._1779 or 1423744_._3_._peg_._914) or (1423744_._3_._peg_._1776 or 1423744_._3_._peg_._1778 or 1423744_._3_._peg_._918 or 1423744_._3_._peg_._919) or (1423744_._3_._peg_._1782 or 1423744_._3_._peg_._1784 or 1423744_._3_._peg_._913)

14. Gly-Phe ABC transporters (rxn12850_c), EC 3.A.1.5.-
   H2O [cytosol] + ATP [cytosol] + Gly-Phe [extracellular] -> ADP [cytosol] + Phosphate [cytosol] + H+ [cytosol] + Gly-Phe [cytosol]
   Genes: (1423744_._3_._peg_._1775 or 1423744_._3_._peg_._917) or (1423744_._3_._peg_._1779 or 1423744_._3_._peg_._914) or (1423744_._3_._peg_._1776 or 1423744_._3_._peg_._1778 or 1423744_._3_._peg_._918 or 1423744_._3_._peg_._919) or (1423744_._3_._peg_._1782 or 1423744_._3_._peg_._1784 or 1423744_._3_._peg_._913)

15. D-methionine transport via ABC system (rxn05183_c), EC 7.4.2.j
   H2O [cytosol] + ATP [cytosol] + D-Methionine [extracellular] -> ADP [cytosol] + Phosphate [cytosol] + H+ [cytosol] + D-Methionine [cytosol]
   Genes: (1423744_._3_._peg_._1946 or 1423744_._3_._peg_._1947) and 1423744_._3_._peg_._1950

16. Butyro-betaine ABC transport (rxn05193_c)
   H2O [cytosol] + ATP [cytosol] + Butyro-betaine [extracellular] -> ADP [cytosol] + Phosphate [cytosol] + H+ [cytosol] + Butyro-betaine [cytosol]
   Genes: 1423744_._3_._peg_._1126

17. Gly-Cys ABC transporters (rxn12848_c), EC 3.A.1.5.-
   H2O [cytosol] + ATP [cytosol] + Gly-Cys [extracellular] -> ADP [cytosol] + Phosphate [cytosol] + H+ [cytosol] + Gly-Cys [cytosol]
   Genes: (1423744_._3_._peg_._1775 or 1423744_._3_._peg_._917) or (1423744_._3_._peg_._1779 or 1423744_._3_._peg_._914) or (1423744_._3_._peg_._1776 or 1423744_._3_._peg_._1778 or 1423744_._3_._peg_._918 or 1423744_._3_._peg_._919) or (1423744_._3_._peg_._1782 or 1423744_._3_._peg_._1784 or 1423744_._3_._peg_._913)

18. Xanthine ion-coupled transport (rxn05202_c), EC 2.A.40.-.-
   H+ [extracellular] + XAN [extracellular] <-> H+ [cytosol] + XAN [cytosol]
   Genes: 1423744_._3_._peg_._1474

19. oligopeptide-transporting ATPase (rxn05547_c), EC 3.6.3.23, 3.A.1.5.-
   H2O [cytosol] + ATP [cytosol] + Gly-Gln [extracellular] -> ADP [cytosol] + Phosphate [cytosol] + H+ [cytosol] + Gly-Gln [cytosol]
   Genes: (1423744_._3_._peg_._1775 or 1423744_._3_._peg_._917) or (1423744_._3_._peg_._1779 or 1423744_._3_._peg_._914) or (1423744_._3_._peg_._1776 or 1423744_._3_._peg_._1778 or 1423744_._3_._peg_._918 or 1423744_._3_._peg_._919) or (1423744_._3_._peg_._1782 or 1423744_._3_._peg_._1784 or 1423744_._3_._peg_._913)

20. ATP phosphohydrolase (polar-amino-acid-importing) (rxn05152_c), EC 3.6.3.21
   H2O [cytosol] + ATP [cytosol] + L-Aspartate [extracellular] -> ADP [cytosol] + Phosphate [cytosol] + L-Aspartate [cytosol] + H+ [cytosol]
   Genes: 1423744_._3_._peg_._1761

21. ATP phosphohydrolase (polar-amino-acid-importing) (rxn05146_c), EC 3.6.3.21
   H2O [cytosol] + ATP [cytosol] + L-Glutamate [extracellular] -> ADP [cytosol] + Phosphate [cytosol] + L-Glutamate [cytosol] + H+ [cytosol]
   Genes: 1423744_._3_._peg_._1761

22. Glycine betaine transport via ABC system (rxn05181_c), EC 3.A.1.12.-
   H2O [cytosol] + ATP [cytosol] + BET [extracellular] -> ADP [cytosol] + Phosphate [cytosol] + H+ [cytosol] + BET [cytosol]
   Genes: 1423744_._3_._peg_._1126 or 1423744_._3_._peg_._1126

23. Gly-Try ABC transporters (rxn12851_c), EC 3.A.1.5.-
   H2O [cytosol] + ATP [cytosol] + Gly-Tyr [extracellular] -> ADP [cytosol] + Phosphate [cytosol] + H+ [cytosol] + Gly-Tyr [cytosol]
   Genes: (1423744_._3_._peg_._1775 or 1423744_._3_._peg_._917) or (1423744_._3_._peg_._1779 or 1423744_._3_._peg_._914) or (1423744_._3_._peg_._1776 or 1423744_._3_._peg_._1778 or 1423744_._3_._peg_._918 or 1423744_._3_._peg_._919) or (1423744_._3_._peg_._1782 or 1423744_._3_._peg_._1784 or 1423744_._3_._peg_._913)

24. ATP phosphohydrolase (ferric-ion-transporting) (rxn05195_c), EC 3.6.3.30, 7.2.2.e
   H2O [cytosol] + ATP [cytosol] + fe3 [extracellular] -> ADP [cytosol] + Phosphate [cytosol] + H+ [cytosol] + fe3 [cytosol]

25. manganese transport in via proton symport (rxn05618_c), EC 2.A.55.-.-
   Mn2+ [extracellular] + H+ [extracellular] -> Mn2+ [cytosol] + H+ [cytosol]
   Genes: 1423744_._3_._peg_._2111

26. cobalt transport in/out via permease (no H+) (rxn10474_c)
   Co2+ [cytosol] <-> Co2+ [extracellular]
   Genes: 1423744_._3_._peg_._719

27. arsenobetaine transport in via ABC system (rxn05504_c)
   H2O [cytosol] + ATP [cytosol] + ARSENOBETAINE [extracellular] -> ADP [cytosol] + Phosphate [cytosol] + H+ [cytosol] + ARSENOBETAINE [cytosol]
   Genes: 1423744_._3_._peg_._1126

28. L-methionine S-oxide transport via ABC system (rxn05613_c)
   H2O [cytosol] + ATP [cytosol] + L-Methionine S-oxide [extracellular] -> ADP [cytosol] + Phosphate [cytosol] + H+ [cytosol] + L-Methionine S-oxide [cytosol]
   Genes: (1423744_._3_._peg_._1946 or 1423744_._3_._peg_._1947) and 1423744_._3_._peg_._1950

29. Mercury (Hg+2) ABC transporter (rxn10343_c)
   H2O [cytosol] + ATP [cytosol] + Hg2+ [cytosol] -> ADP [cytosol] + Phosphate [cytosol] + H+ [cytosol] + Hg2+ [extracellular]
   Genes: 1423744_._3_._peg_._1402 or 1423744_._3_._peg_._1937

30. oligopeptide-transporting ATPase (rxn05544_c), EC 3.6.3.23, 3.A.1.5.-
   H2O [cytosol] + ATP [cytosol] + Ala-Leu [extracellular] -> ADP [cytosol] + Phosphate [cytosol] + H+ [cytosol] + Ala-Leu [cytosol]
   Genes: (1423744_._3_._peg_._1775 or 1423744_._3_._peg_._917) or (1423744_._3_._peg_._1779 or 1423744_._3_._peg_._914) or (1423744_._3_._peg_._1776 or 1423744_._3_._peg_._1778 or 1423744_._3_._peg_._918 or 1423744_._3_._peg_._919) or (1423744_._3_._peg_._1782 or 1423744_._3_._peg_._1784 or 1423744_._3_._peg_._913)

31. oligopeptide-transporting ATPase (rxn05537_c), EC 3.6.3.23
   H2O [cytosol] + ATP [cytosol] + gly-asp-L [extracellular] -> ADP [cytosol] + Phosphate [cytosol] + H+ [cytosol] + gly-asp-L [cytosol]
   Genes: (1423744_._3_._peg_._1775 or 1423744_._3_._peg_._917) or (1423744_._3_._peg_._1779 or 1423744_._3_._peg_._914) or (1423744_._3_._peg_._1776 or 1423744_._3_._peg_._1778 or 1423744_._3_._peg_._918 or 1423744_._3_._peg_._919) or (1423744_._3_._peg_._1782 or 1423744_._3_._peg_._1784 or 1423744_._3_._peg_._913)

32. Hypoxanthine ion-coupled transport (rxn05201_c)
   H+ [extracellular] + HYXN [extracellular] <-> H+ [cytosol] + HYXN [cytosol]
   Genes: 1423744_._3_._peg_._1902 or 1423744_._3_._peg_._1903 or 1423744_._3_._peg_._1904

33. Crotono-betaine ABC transport (rxn05192_c)
   H2O [cytosol] + ATP [cytosol] + crotonobetaine [extracellular] -> ADP [cytosol] + Phosphate [cytosol] + H+ [cytosol] + crotonobetaine [cytosol]
   Genes: 1423744_._3_._peg_._1126

34. Dipeptide transport via ABC system (gly-pro-L) (rxn05538_c), EC 3.A.1.5.-
   H2O [cytosol] + ATP [cytosol] + gly-pro-L [extracellular] -> ADP [cytosol] + Phosphate [cytosol] + H+ [cytosol] + gly-pro-L [cytosol]
   Genes: (1423744_._3_._peg_._1775 or 1423744_._3_._peg_._917) or (1423744_._3_._peg_._1779 or 1423744_._3_._peg_._914) or (1423744_._3_._peg_._1776 or 1423744_._3_._peg_._1778 or 1423744_._3_._peg_._918 or 1423744_._3_._peg_._919) or (1423744_._3_._peg_._1782 or 1423744_._3_._peg_._1784 or 1423744_._3_._peg_._913)

35. Gly-Leu ABC transporters (rxn12849_c), EC 3.A.1.5.-
   H2O [cytosol] + ATP [cytosol] + Gly-Leu [extracellular] -> ADP [cytosol] + Phosphate [cytosol] + H+ [cytosol] + Gly-Leu [cytosol]
   Genes: (1423744_._3_._peg_._1775 or 1423744_._3_._peg_._917) or (1423744_._3_._peg_._1779 or 1423744_._3_._peg_._914) or (1423744_._3_._peg_._1776 or 1423744_._3_._peg_._1778 or 1423744_._3_._peg_._918 or 1423744_._3_._peg_._919) or (1423744_._3_._peg_._1782 or 1423744_._3_._peg_._1784 or 1423744_._3_._peg_._913)

36. Biotin ABC transporter (rxn05223_c)
   H2O [cytosol] + ATP [cytosol] + BIOT [extracellular] -> ADP [cytosol] + Phosphate [cytosol] + H+ [cytosol] + BIOT [cytosol]
   Genes: 1423744_._3_._peg_._1215

37. ABC-type manganese permease complex (rxn05149_c), EC 3.6.3.35, 3.A.1.15.-, 7.2.2.c
   H2O [cytosol] + ATP [cytosol] + Mn2+ [extracellular] -> ADP [cytosol] + Phosphate [cytosol] + Mn2+ [cytosol] + H+ [cytosol]
   Genes: (1423744_._3_._peg_._1822 or 1423744_._3_._peg_._1823) and (1423744_._3_._peg_._1825 or 1423744_._3_._peg_._1826) and 1423744_._3_._peg_._1824

38. O2 transport via diffusion (rxn05468_c)
   O2 [extracellular] <-> O2 [cytosol]

39. Dipeptide transport via ABC system (gly-glu) (rxn05534_c)
   H2O [cytosol] + ATP [cytosol] + gly-glu-L [extracellular] -> ADP [cytosol] + Phosphate [cytosol] + H+ [cytosol] + gly-glu-L [cytosol]
   Genes: (1423744_._3_._peg_._1775 or 1423744_._3_._peg_._917) or (1423744_._3_._peg_._1779 or 1423744_._3_._peg_._914) or (1423744_._3_._peg_._1776 or 1423744_._3_._peg_._1778 or 1423744_._3_._peg_._918 or 1423744_._3_._peg_._919) or (1423744_._3_._peg_._1782 or 1423744_._3_._peg_._1784 or 1423744_._3_._peg_._913)

40. oligopeptide-transporting ATPase (rxn05540_c), EC 3.6.3.23, 3.A.1.5.-
   H2O [cytosol] + ATP [cytosol] + Ala-Gln [extracellular] -> ADP [cytosol] + Phosphate [cytosol] + H+ [cytosol] + Ala-Gln [cytosol]
   Genes: (1423744_._3_._peg_._1775 or 1423744_._3_._peg_._917) or (1423744_._3_._peg_._1779 or 1423744_._3_._peg_._914) or (1423744_._3_._peg_._1776 or 1423744_._3_._peg_._1778 or 1423744_._3_._peg_._918 or 1423744_._3_._peg_._919) or (1423744_._3_._peg_._1782 or 1423744_._3_._peg_._1784 or 1423744_._3_._peg_._913)

41. Uracil permease (rxn05197_c), EC 2.A.40.-.-
   H+ [extracellular] + Uracil [extracellular] <-> H+ [cytosol] + Uracil [cytosol]
   Genes: 1423744_._3_._peg_._712 or 1423744_._3_._peg_._713

42. Dipeptide transport via ABC system (met-ala) (rxn05536_c), EC 3.A.1.5.-
   H2O [cytosol] + ATP [cytosol] + met-L-ala-L [extracellular] -> ADP [cytosol] + Phosphate [cytosol] + H+ [cytosol] + met-L-ala-L [cytosol]
   Genes: (1423744_._3_._peg_._1775 or 1423744_._3_._peg_._917) or (1423744_._3_._peg_._1779 or 1423744_._3_._peg_._914) or (1423744_._3_._peg_._1776 or 1423744_._3_._peg_._1778 or 1423744_._3_._peg_._918 or 1423744_._3_._peg_._919) or (1423744_._3_._peg_._1782 or 1423744_._3_._peg_._1784 or 1423744_._3_._peg_._913)

43. Dipeptide transport via ABC system (gly-asn) (rxn05546_c), EC 3.A.1.5.-
   H2O [cytosol] + ATP [cytosol] + gly-asn-L [extracellular] -> ADP [cytosol] + Phosphate [cytosol] + H+ [cytosol] + gly-asn-L [cytosol]
   Genes: (1423744_._3_._peg_._1775 or 1423744_._3_._peg_._917) or (1423744_._3_._peg_._1779 or 1423744_._3_._peg_._914) or (1423744_._3_._peg_._1776 or 1423744_._3_._peg_._1778 or 1423744_._3_._peg_._918 or 1423744_._3_._peg_._919) or (1423744_._3_._peg_._1782 or 1423744_._3_._peg_._1784 or 1423744_._3_._peg_._913)

44. Potassium uptake (rxn05206_c), EC 1.A.1.-.-
   K+ [extracellular] <-> K+ [cytosol]
   Genes: 1423744_._3_._peg_._1364

45. oligopeptide-transporting ATPase (rxn05543_c), EC 3.6.3.23, 3.A.1.5.-
   H2O [cytosol] + ATP [cytosol] + Ala-His [extracellular] -> ADP [cytosol] + Phosphate [cytosol] + H+ [cytosol] + Ala-His [cytosol]
   Genes: (1423744_._3_._peg_._1775 or 1423744_._3_._peg_._917) or (1423744_._3_._peg_._1779 or 1423744_._3_._peg_._914) or (1423744_._3_._peg_._1776 or 1423744_._3_._peg_._1778 or 1423744_._3_._peg_._918 or 1423744_._3_._peg_._919) or (1423744_._3_._peg_._1782 or 1423744_._3_._peg_._1784 or 1423744_._3_._peg_._913)

46. CO2 transporter via diffusion (rxn05467_c)
   CO2 [extracellular] <-> CO2 [cytosol]

47. Hydrogenase (Demethylmenaquinone-8: 2 protons) (rxn10117_c), EC 1.18.99.1
   2 H+ [extracellular] + 2-Demethylmenaquinol 8 [cytosol] -> 2 H+ [cytosol] + H2 [cytosol] + 2-Demethylmenaquinone 8 [cytosol]

48. Dinucleoside transport (dATP) (rxn12647_c)
   dATP [extracellular] -> dATP [cytosol]

49. M-diaminopimelic acid ABC transport (rxn10145_c), EC 7.4.2.-
   H2O [cytosol] + ATP [cytosol] + meso-2,6-Diaminopimelate [extracellular] -> ADP [cytosol] + Phosphate [cytosol] + H+ [cytosol] + meso-2,6-Diaminopimelate [cytosol]

50. folate transport via proton simport (rxn05255_c)
   H+ [extracellular] + Folate [extracellular] -> H+ [cytosol] + Folate [cytosol]

51. L-lysine reversible transport via proton symport (rxn09674_c)
   L-Lysine [extracellular] + H+ [extracellular] -> L-Lysine [cytosol] + H+ [cytosol]

52. Branched chain amino acid:H+ symporter (Isoleucine) (rxn05244_c)
   H+ [extracellular] + L-Isoleucine [extracellular] -> H+ [cytosol] + L-Isoleucine [cytosol]

53. sulfate transport in via proton symport (rxn05651_c), EC 2.A.53.-.-
   Sulfate [extracellular] + H+ [extracellular] -> Sulfate [cytosol] + H+ [cytosol]

54. Nucleoside transport (GTP) (rxn12663_c)
   GTP [extracellular] -> GTP [cytosol]

55. deoxyadenosine transport (rxn13822_c)
   5'-Deoxyadenosine [extracellular] -> 5'-Deoxyadenosine [cytosol]

56. NADP transporter (rxn13360_c)
   NADP [extracellular] -> NADP [cytosol]

57. Cobinamide transport via ABC system (rxn10449_c), EC 7.6.2.g
   H2O [cytosol] + ATP [cytosol] + Cobinamide [extracellular] -> ADP [cytosol] + Phosphate [cytosol] + H+ [cytosol] + Cobinamide [cytosol]

58. L-valine transport in via proton symport (rxn05669_c)
   H+ [extracellular] + L-Valine [extracellular] -> H+ [cytosol] + L-Valine [cytosol]

59. L-tryptophan transport in via proton symport (rxn05663_c), EC 2.A.3.1.-
   L-Tryptophan [extracellular] + H+ [extracellular] -> L-Tryptophan [cytosol] + H+ [cytosol]

60. Octadecenoate (n-C18:1) transport in via uniport (rxn09668_c)
   octadecenoate [extracellular] -> octadecenoate [cytosol]

61. CoA transporter (rxn10832_c)
   CoA [extracellular] -> CoA [cytosol]

62. Trimetaphosphate transport in via proton symport (rxn05722_c)
   H+ [extracellular] + Thiamine phosphate [extracellular] -> H+ [cytosol] + Thiamine phosphate [cytosol]

63. riboflavin transport in via proton symport (rxn05645_c)
   H+ [extracellular] + Riboflavin [extracellular] -> H+ [cytosol] + Riboflavin [cytosol]

64. ATP-dependent permease AUS1 (rxn12860_c)
   Lanosterol [extracellular] -> Lanosterol [cytosol]

65. nitrate transport in via proton symport (rxn05627_c)
   H+ [extracellular] + Nitrate [extracellular] -> H+ [cytosol] + Nitrate [cytosol]

66. oxidized glutathione irreversible uniport (rxn09677_c)
   Oxidized glutathione [extracellular] -> Oxidized glutathione [cytosol]

67. Pyridoxal transport (rxn12666_c)
   Pyridoxal [extracellular] -> Pyridoxal [cytosol]

68. calcium transport in/out via proton antiporter (rxn05514_c), EC 2.A.19.-.-
   Ca2+ [extracellular] + H+ [cytosol] -> Ca2+ [cytosol] + H+ [extracellular]

69. Heme transport via ABC system (rxn05148_c)
   H2O [cytosol] + ATP [cytosol] + Heme [extracellular] -> ADP [cytosol] + Phosphate [cytosol] + Heme [cytosol] + H+ [cytosol]

70. chlorideion transport out via diffusion (rxn10473_c)
   Cl- [extracellular] -> Cl- [cytosol]

71. Dinucleoside transport (dGTP) (rxn12648_c)
   dGTP [extracellular] -> dGTP [cytosol]

72. spermidine transport in via proton antiport (rxn05652_c)
   H+ [cytosol] + Spermidine [extracellular] -> H+ [extracellular] + Spermidine [cytosol]

73. Dephospho-CoA transporter (rxn13781_c)
   2 H+ [extracellular] + Dephospho-CoA [extracellular] -> 2 H+ [cytosol] + Dephospho-CoA [cytosol]

74. Menaquinone transport (rxn12664_c)
   Menaquinone 7 [extracellular] -> Menaquinone 7 [cytosol]

75. Nitrogen exchange, diffusion (rxn10577_c)
   N2 [cytosol] -> N2 [extracellular]

76. Nicotinate transport (Plasma membrane) (rxn05310_c)
   Niacin [cytosol] -> Niacin [extracellular]

77. Octadecanoate transport via proton symport (rxn10161_c)
   H+ [extracellular] + ocdca [extracellular] -> H+ [cytosol] + ocdca [cytosol]

78. ARGt2 (rxn05303_c)
   L-Arginine [extracellular] + H+ [extracellular] -> L-Arginine [cytosol] + H+ [cytosol]

79. Copper transport via ABC system (rxn10481_c)
   H2O [cytosol] + ATP [cytosol] + Cu2+ [extracellular] -> ADP [cytosol] + Phosphate [cytosol] + Cu2+ [cytosol] + H+ [cytosol]
   Genes: 1423744_._3_._peg_._1402 or 1423744_._3_._peg_._1937

80. Copper-transporting ATPase (rxn05528_c), EC 3.6.3.-, 3.6.3.4, 3.A.3.-.-
   H2O [cytosol] + ATP [cytosol] + Cu2+ [cytosol] -> ADP [cytosol] + Phosphate [cytosol] + Cu2+ [extracellular] + H+ [cytosol]
   Genes: 1423744_._3_._peg_._1402 or 1423744_._3_._peg_._1937

81. Mg2+-importing ATPase (rxn10571_c), EC 3.6.3.2, 7.2.2.m
   H2O [cytosol] + ATP [cytosol] + Mg [extracellular] -> ADP [cytosol] + Phosphate [cytosol] + H+ [cytosol] + Mg [cytosol]

82. magnesium transport in/out via permease (no H+) (rxn05616_c), EC 1.A.35.-.-
   Mg [cytosol] <-> Mg [extracellular]
   Genes: 1423744_._3_._peg_._719